Rhodosporidium toruloides-GEM_v1.3.0 (ranaabarghout/kinGEMs): Riboflavin metabolism
Organism: Rhodotorula toruloides NP11
14 reactions and 10 genes.
The model file names no subsystems; reactions are grouped by the subsystem or pathway that their identifiers have in BiGG, VMH, KEGG or MetaCyc, so a group may be only a fragment of its pathway.

- D-ribulose 5-phosphate → 2-hydroxy-3-oxobutyl phosphate + formate + H+ in the cytoplasm. 3,4-dihydroxy-2-butanone-4-phosphate synthase (EC 4.1.99.12), encoded by RHTO_05534. KEGG R07281; MetaNetX MNXR97178. Included by getModelFromHomology
- 2-hydroxy-3-oxobutyl phosphate + 5-amino-6-(D-ribitylamino)uracil → 6,7-dimethyl-8-(1-D-ribityl)lumazine + 2 H2O + phosphate in the cytoplasm. riboflavin synthase (EC 2.5.1.78), encoded by RHTO_04229. KEGG R04457; MetaNetX MNXR97501. Included by getModelFromHomology
- 2 6,7-dimethyl-8-(1-D-ribityl)lumazine → 5-amino-6-(D-ribitylamino)uracil + riboflavin in the cytoplasm. riboflavin synthase (EC 2.5.1.9), encoded by RHTO_04903. Rhea 20772; KEGG R00066; MetaNetX MNXR103430. Included by getModelFromHomology
- ATP + riboflavin → ADP + FMN + H+ in the cytoplasm. riboflavin kinase (EC 2.7.1.26), encoded by RHTO_01320. Rhea 14357; KEGG R00549; MetaNetX MNXR103429;MNXR141677. Included by getModelFromHomology
- ATP + FMN + H+ → diphosphate + FAD in the cytoplasm. FMN adenylyltransferase (EC 2.7.7.2), encoded by RHTO_00614. Rhea 17237; KEGG R00161; MetaNetX MNXR95501;MNXR141686. Included by getModelFromHomology
- FMN + H2O → phosphate + riboflavin in the extracellular. acid phosphatase (secreted) (EC 3.1.3.2), encoded by RHTO_00655. Rhea 35587; KEGG R00548; MetaNetX MNXR95393;MNXR141805. Included by getModelFromHomology
- GTP + 3 H2O → 2,5-diamino-4-hydroxy-6-(5-phosphoribosylamino)pyrimidine + diphosphate + formate + 2 H+ in the cytoplasm. GTP cyclohydrolase II (EC 3.5.4.25), encoded by RHTO_04953. Rhea 23704; KEGG R00425; MetaNetX MNXR100455. Included by getModelFromHomology
- 2,5-diamino-4-hydroxy-6-(5-phosphoribosylamino)pyrimidine + H+ + NADPH → 2,5-diamino-6-(5-phosphono)ribitylamino-4(3H)-pyrimidinone + NADP(+) in the cytoplasm. 2,5-diamino-6-ribosylamino-4(3H)-pyrimidinone 5'-phosphate reductase (NADPH) (EC 1.1.1.302), encoded by RHTO_04544. Rhea 26144; KEGG R09376; MetaNetX MNXR112804. Included by getModelFromHomology
- 2,5-diamino-6-(5-phosphono)ribitylamino-4(3H)-pyrimidinone + H+ + H2O → 5-amino-6-(5-phosphoribitylamino)uracil + ammonium in the cytoplasm. 2,5-diamino-6-ribitylamino-4(3H)-pyrimidinone 5'-phosphate deaminase (EC 3.5.4.26, 5.4.99.28), encoded by RHTO_05066. Rhea 26140; KEGG R09377; MetaNetX MNXR112805. Included by getModelFromHomology
- 5-amino-6-(5-phosphoribitylamino)uracil + H2O → 5-amino-6-(D-ribitylamino)uracil + phosphate in the cytoplasm. pyrimidine phosphatase, no gene assigned. Rhea 25197; KEGG R07280; MetaNetX MNXR96145. Identified by MENECO to produce biomass components
- ATP + riboflavin → ADP + FMN + H+ in the mitochondrion. riboflavin kinase (EC 2.7.1.26), encoded by RHTO_01320. Rhea 14357; KEGG R00549; MetaNetX MNXR103429;MNXR141677. Included by getModelFromHomology
- ATP + FMN + H+ → diphosphate + FAD in the mitochondrion. FMN adenylyltransferase, encoded by RHTO_00614. Rhea 17237; KEGG R00161; MetaNetX MNXR95501;MNXR141686. Included by getModelFromHomology
- 2 H2O + TDP → H+ + 2 phosphate + thiamine in the extracellular. thiamin diphosphatase (EC 3.1.3.2), encoded by RHTO_07522. MetaNetX MNXR138860. Identified from homology, manual curation
- H2O + TMP → phosphate + thiamine in the extracellular. thiamin phosphatase (EC 3.1.3.2), encoded by RHTO_07522. Rhea 47948; KEGG R02135; MetaNetX MNXR104823. Identified from homology, manual curation